One subsystem of AGORA2 Klebsiella pneumoniae UHKPC23, a genome-scale metabolic model of Klebsiella pneumoniae UHKPC23, version 2.01: 26 reactions and 44 genes.
Reactions are grouped by the subsystem they have in other AGORA2 strains.

1. aconitase (half-reaction A, Citrate hydro-lyase), EC 4.2.1.3
   Citrate ⇌ cis-Aconitate + Water  (cytoplasm)
   Genes: HK30_RS26015 or (HK30_RS05215 and unknown gene)

2. aconitase (half-reaction B, Isocitrate hydro-lyase), EC 4.2.1.3
   cis-Aconitate + Water ⇌ Isocitrate  (cytoplasm)
   Genes: HK30_RS26015 or (unknown gene and HK30_RS05215)

3. isocitrate dehydrogenase NAD irreversible
   Isocitrate + Nicotinamide adenine dinucleotide → 2-Oxoglutarate + Carbon dioxide + Nicotinamide adenine dinucleotide - reduced  (cytoplasm)

4. 2-oxoglutarate dehydrogenase, EC 1.2.4.2
   2-Oxoglutarate + proton + Thiamine diphosphate → 3-Carboxy-1-hydroxypropyl-ThPP + Carbon dioxide  (cytoplasm)
   Genes: 1284788.3.2893_12.peg or 1284788.3.2894_11.peg

5. 3-Carboxy-1-hydroxypropyl-ThPP:lipoamide, EC 1.2.4.2
   3-Carboxy-1-hydroxypropyl-ThPP + lipoamide ⇌ S-Succinyldihydrolipoamide + Thiamine diphosphate  (cytoplasm)
   Genes: 1284788.3.2893_12.peg or 1284788.3.2894_11.peg

6. Isocitrate Dehydrogenase (NADP), EC 1.1.1.42
   Isocitrate + Nicotinamide adenine dinucleotide phosphate → 2-Oxoglutarate + Carbon dioxide + Nicotinamide adenine dinucleotide phosphate - reduced  (cytoplasm)
   Genes: 1284788.3.4972_7.peg

7. Isocitrate lyase, EC 4.1.3.1
   Isocitrate → glyoxylate + Succinate  (cytoplasm)
   Genes: 1284788.3.4607_41.peg

8. succinate dehydrogenase
   Flavin adenine dinucleotide oxidized + Succinate → Flavin adenine dinucleotide reduced + Fumarate  (cytoplasm)

9. fumarate reductase, EC 1.3.99.1
   Fumarate + Menaquinol 8 → Menaquinone 8 + Succinate  (cytoplasm)
   Genes: 1284788.3.1907_22.peg or 1284788.3.1908_23.peg or 1284788.3.1909_24.peg or 1284788.3.1910_26.peg or 1284788.3.2896_22.peg

10. Malate dehydrogenase (menaquinone 8 as acceptor), EC 1.1.5.4
   L-malate + Menaquinone 8 → Menaquinol 8 + Oxaloacetate  (cytoplasm)
   Genes: 1284788.3.2956_40.peg or 1284788.3.4876_40.peg

11. Malate Dehydrogenase, EC 1.1.1.299, 1.1.1.37
   L-malate + Nicotinamide adenine dinucleotide ⇌ proton + Nicotinamide adenine dinucleotide - reduced + Oxaloacetate  (cytoplasm)
   Genes: 1284788.3.1172_38.peg

12. ITP oxaloacetate carboxy lyase adding ITP phosphoenolpyruvate forming, irreversible
   ITP(3-) + Oxaloacetate → Carbon dioxide + IDP(3-) + Phosphoenolpyruvate  (cytoplasm)
   Genes: HK30_RS08565 or WP_002922591.1

13. Oxaloacetate synthase, reversible, EC 2.3.3.1, 2.3.3.3, 4.1.3.7
   Citrate + Coenzyme A + proton ⇌ Acetyl-CoA + Water + Oxaloacetate  (cytoplasm)
   Genes: 1284788.3.1064.peg or 1284788.3.2900.peg

14. phosphoenolpyruvate carboxykinase, EC 4.1.1.49
   ATP + Oxaloacetate → ADP + Carbon dioxide + Phosphoenolpyruvate  (cytoplasm)
   Genes: HK30_RS12785 or HK30_RS16375

15. succinate dehydrogenase (irreversible) (menaquinone8)
   Menaquinone 8 + Succinate → Fumarate + Menaquinol 8  (cytoplasm)
   Genes: 1284788.3.2898_33.peg or 1284788.3.2899_29.peg

16. fumarate reductase, EC 1.3.99.1
   2-Demethylmenaquinol 8 + Fumarate → 2-Demethylmenaquinone 8 + Succinate  (cytoplasm)
   Genes: 1284788.3.1907_22.peg or 1284788.3.1908_23.peg or 1284788.3.1909_24.peg or 1284788.3.1910_26.peg or 1284788.3.2896_22.peg

17. succinate dehydrogenase (irreversible), EC 1.3.5.2
   Ubiquinone-8 + Succinate → Fumarate + Ubiquinol-8  (cytoplasm)
   Genes: 1284788.3.2898_33.peg or 1284788.3.2899_29.peg

18. fumarate reductase, EC 1.3.99.1
   Fumarate + Ubiquinol-8 → Ubiquinone-8 + Succinate  (cytoplasm)

19. succinyl-CoA synthetase (ADP-forming), EC 6.2.1.5
   ATP + Coenzyme A + Succinate ⇌ ADP + hydrogenphosphate + Succinyl-CoA  (cytoplasm)
   Genes: 1284788.3.2891_20.peg or 1284788.3.2892_21.peg

20. succinyl-CoA:enzyme N6-(dihydrolipoyl)lysine S-succinyltransferase, irreversible
   dihydrolipoamide + Succinyl-CoA → S-Succinyldihydrolipoamide + Coenzyme A  (cytoplasm)
   Genes: 1284788.3.2893_12.peg or 1284788.3.2894_11.peg

21. Fumarase, EC 4.2.1.2
   Fumarate + Water ⇌ L-malate  (cytoplasm)
   Genes: 1284788.3.2965_35.peg or 1284788.3.320_36.peg or 1284788.3.321_34.peg

22. (S)-Malate:FAD oxidoreductase, irreversible
   Flavin adenine dinucleotide oxidized + L-malate → Flavin adenine dinucleotide reduced + Oxaloacetate  (cytoplasm)
   Genes: HK30_RS02375 or WP_002912994.1 or HK30_RS11970 or WP_004152242.1

23. Malate dehydrogenase (ubiquinone 8 as acceptor), EC 1.1.5.4
   L-malate + Ubiquinone-8 → Oxaloacetate + Ubiquinol-8  (cytoplasm)
   Genes: 1284788.3.2956_40.peg or 1284788.3.4876_40.peg

24. malic enzyme (NAD), EC 1.1.1.38
   L-malate + Nicotinamide adenine dinucleotide → Carbon dioxide + Nicotinamide adenine dinucleotide - reduced + Pyruvate  (cytoplasm)
   Genes: WP_002906125.1 or HK30_RS07585

25. Citrate Lyase, EC 4.1.3.6
   Citrate → Acetate + Oxaloacetate  (cytoplasm)
   Genes: HK30_RS25550 or HK30_RS25555 or HK30_RS25545

26. succinate dehyrdogenase, EC 1.3.99.1
   Flavin adenine dinucleotide reduced + Ubiquinone-8 ⇌ Flavin adenine dinucleotide oxidized + Ubiquinol-8  (cytoplasm)
   Genes: ((HK30_RS12260 or HK30_RS17205) and (HK30_RS17210 or HK30_RS22040 or HK30_RS12255 or WP_002894951.1)) or HK30_RS0127535 or HK30_RS12250

Subsystem: Citric acid cycle